AA6 (Toepfer-Lab/C7-maize-syncom): Nucleotide Salvage Pathway
Organism: an organism or community that the file does not name
99 reactions and 86 genes.
The model file names no subsystems; reactions are grouped by the subsystem or pathway that their identifiers have in BiGG, VMH, KEGG or MetaCyc, so a group may be only a fragment of its pathway.

1. Adenylate kinase (ADK1), EC 2.7.4.3
   AMP + ATP ⇌ 2 ADP  (cytosol)
   Genes: WP_079216199.1

2. Adentylate kinase (GTP) (ADK3), EC 2.7.4.10, 2.7.4.4
   AMP + GTP ⇌ ADP + GDP  (cytosol)
   Genes: WP_079216199.1

3. Adenylate cyclase (ADNCYC), EC 4.6.1.1
   ATP → CAMP + Diphosphate  (cytosol)
   Genes: WP_079217173.1 or WP_079217796.1

4. 3',5'-cyclic-nucleotide phosphodiesterase (PDE1), EC 3.1.4.17, 3.1.4.53
   CAMP + H2O → AMP + H+  (cytosol)
   Genes: WP_079216675.1 or WP_079216827.1 or WP_079217170.1 or WP_122984502.1

5. AMP nucleosidase (AMPN), EC 3.2.2.4
   AMP + H2O → Adenine + Alpha-D-Ribose 5-phosphate  (cytosol)
   Genes: WP_079218212.1

6. Adenine deaminase (ADD), EC 3.5.4.2
   Adenine + H2O + H+ → Hypoxanthine + Ammonium  (cytosol)
   Genes: WP_079217991.1

7. Hypoxanthine dehydrogenase (HXAND), EC 1.17.1.4
   H2O + Hypoxanthine + NAD+ → H+ + NADH + Xanthine  (cytosol)
   Genes: WP_079215679.1 or WP_079217824.1 or WP_079217826.1 or WP_079217827.1 or (WP_079215678.1 and WP_079215679.1) or (WP_079217825.1 and WP_079217826.1)

8. Xanthine dehydrogenase (XAND), EC 1.17.1.4
   H2O + NAD+ + Xanthine → H+ + NADH + Urate  (cytosol)
   Genes: WP_079215679.1 or WP_079216992.1 or WP_079217824.1 or WP_079217826.1 or WP_079217827.1 or (WP_079215678.1 and WP_079215679.1) or (WP_079217825.1 and WP_079217826.1)

9. Xanthine phosphoribosyltransferase (XPPT), EC 2.4.2.22, 2.4.2.8
   5-Phospho-alpha-D-ribose 1-diphosphate + Xanthine → Diphosphate + Xanthosine 5'-phosphate  (cytosol)
   Genes: WP_079214510.1

10. 5'-nucleotidase (XMP) (NTD10), EC 3.1.3.5
   H2O + Xanthosine 5'-phosphate → Phosphate + Xanthosine  (cytosol)
   Genes: WP_079219033.1

11. Hypoxanthine phosphoribosyltransferase (Hypoxanthine) (HXPRT), EC 2.4.2.8
   Hypoxanthine + 5-Phospho-alpha-D-ribose 1-diphosphate → IMP + Diphosphate  (cytosol)
   Genes: WP_079214510.1

12. 5'-nucleotidase (IMP) (NTD11), EC 3.1.3.5, 3.1.3.99
   H2O + IMP → Inosine + Phosphate  (cytosol)
   Genes: WP_079219033.1

13. Ap4A synthetase (AP4AS), EC 2.7.7
   2 ATP + H+ → P1,P4-Bis(5'-adenosyl) tetraphosphate + Diphosphate  (cytosol)
   Genes: WP_079214586.1

14. Ap4A hydrolase (AP4AH), EC 3.6.1.41
   P1,P4-Bis(5'-adenosyl) tetraphosphate + H2O → 2 ADP + 2 H+  (cytosol)
   Genes: WP_079216980.1

15. ATP amine hydrolysis (spontaneous) (ATPHs), EC 3.5.4.17, 3.5.4.18
   ATP + H2O + H+ → ITP + Ammonium  (cytosol)
   Genes: none (spontaneous)

16. Adentylate kinase (ITP) (ADK4)
   AMP + ITP ⇌ ADP + IDP  (cytosol)
   Genes: WP_079216199.1

17. Nucleoside-triphosphatase (ITP) (NTP10), EC 3.6.1.5
   H2O + ITP → H+ + IDP + Phosphate  (cytosol)
   Genes: WP_079215811.1

18. Nucleoside triphosphate pyrophosphorylase (itp) (NTPP9), EC 3.6.1.-, 3.6.1.8, 3.6.1.9
   H2O + ITP → H+ + IMP + Diphosphate  (cytosol)
   Genes: WP_079215169.1

19. Cytosine deaminase (CSND), EC 3.5.4.1
   Cytosine + H2O + H+ → Ammonium + Uracil  (cytosol)
   Genes: WP_079215086.1

20. Dihydrouracil dehydrogenase (NAD) (DURADx), EC 1.3.1.1
   5,6-dihydrouracil + NAD+ ⇌ H+ + NADH + Uracil  (cytosol)

21. Pyrimidine-nucleoside phosphorylase (uracil) (PYNP2r), EC 2.4.2.2, 2.4.2.3
   Phosphate + Uridine ⇌ Alpha-D-Ribose 1-phosphate + Uracil  (cytosol)

22. Uracil phosphoribosyltransferase (UPPRT), EC 2.4.2.9
   5-Phospho-alpha-D-ribose 1-diphosphate + Uracil → Diphosphate + UMP  (cytosol)
   Genes: WP_079216719.1 or WP_079216984.1

23. 5'-nucleotidase (UMP) (NTD2), EC 3.1.3.5
   H2O + UMP → Phosphate + Uridine  (cytosol)
   Genes: WP_079217803.1 or WP_079219033.1

24. Uridine kinase  ATPUridine (URIK1), EC 2.7.1.213, 2.7.1.48
   ATP + Uridine → ADP + H+ + UMP  (cytosol)
   Genes: WP_079216685.1

25. UMP kinase (UMPK), EC 2.7.4.14, 2.7.4.22, 2.7.4.4
   ATP + UMP ⇌ ADP + UDP  (cytosol)
   Genes: WP_079215129.1 or WP_079218483.1

26. Uridine kinase (GTP:Uridine) (URIK2), EC 2.7.1.48
   GTP + Uridine → GDP + H+ + UMP  (cytosol)
   Genes: WP_079216685.1

27. Cytidylate kinase (CMP) (CYTK1), EC 2.7.4.14, 2.7.4.25
   ATP + CMP ⇌ ADP + CDP  (cytosol)
   Genes: WP_079218483.1

28. Nucleoside-diphosphate kinase (ATP:CDP) (NDPK3), EC 2.7.4.6
   ATP + CDP ⇌ ADP + CTP  (cytosol)
   Genes: WP_079214496.1 or WP_079216199.1

29. Nucleoside-triphosphatase (CTP) (NTP5), EC 3.6.1.15, 3.6.1.5
   CTP + H2O → CDP + H+ + Phosphate  (cytosol)
   Genes: WP_079215170.1 or WP_079215811.1

30. Pyruvate kinase(4) (PYK4), EC 2.7.1.40
   CDP + H+ + Phosphoenolpyruvate → CTP + Pyruvate  (cytosol)
   Genes: WP_079216746.1

31. Nucleoside triphosphate pyrophosphorylase (ctp) (NTPP4), EC 3.6.1.65, 3.6.1.8, 3.6.1.9
   CTP + H2O → CMP + H+ + Diphosphate  (cytosol)
   Genes: WP_079218396.1

32. Ribonucleoside triphosphate reductase  CTP (RNTR3), EC 1.17.4.2
   CTP + Reduced thioredoxin → DCTP + H2O + Oxidized thioredoxin  (cytosol)
   Genes: WP_079215160.1

33. DCTP deaminase (DCTPD), EC 3.5.4.13
   DCTP + H2O + H+ → DUTP + Ammonium  (cytosol)
   Genes: WP_079218704.1

34. DUTP diphosphatase (DUTPDP), EC 3.6.1.-, 3.6.1.23, 3.6.1.9
   DUTP + H2O → DUMP + H+ + Diphosphate  (cytosol)
   Genes: WP_079215845.1

35. 5'-nucleotidase (dUMP) (NTD1), EC 3.1.3.5, 3.1.3.89
   DUMP + H2O → Deoxyuridine + Phosphate  (cytosol)
   Genes: WP_079217803.1 or WP_079219033.1

36. Thymidylate synthase (TMDS), EC 2.1.1.45
   DUMP + 5,10-Methylenetetrahydrofolate → 7,8-Dihydrofolate + DTMP  (cytosol)
   Genes: WP_079218741.1

37. DTMP kinase (DTMPK), EC 2.7.4.12, 2.7.4.13, 2.7.4.9
   ATP + DTMP ⇌ ADP + DTDP  (cytosol)
   Genes: WP_079214756.1

38. Nucleoside-diphosphate kinase (ATP:dTDP) (NDPK4), EC 2.7.4.6
   ATP + DTDP ⇌ ADP + DTTP  (cytosol)
   Genes: WP_079214496.1 or WP_079216199.1

39. Nucleoside triphosphate pyrophosphorylase (dttp) (NTPP7), EC 3.6.1.19, 3.6.1.9
   DTTP + H2O → DTMP + H+ + Diphosphate  (cytosol)
   Genes: WP_079216925.1 or WP_079218599.1

40. 5'-nucleotidase (dTMP) (NTD5), EC 3.1.3.35, 3.1.3.5, 3.1.3.89
   DTMP + H2O → Phosphate + Thymidine  (cytosol)
   Genes: WP_079217803.1 or WP_079219033.1

41. Thymidine phosphorylase (TMDPP), EC 2.4.2.2, 2.4.2.4
   Phosphate + Thymidine ⇌ 2-Deoxy-D-ribose 1-phosphate + Thymine  (cytosol)

42. Purine-nucleoside phosphorylase (Deoxyguanosine) (PUNP4), EC 2.4.2.1, 2.4.2.4
   Deoxyguanosine + Phosphate ⇌ 2-Deoxy-D-ribose 1-phosphate + Guanine  (cytosol)

43. Guanine deaminase (GUAD), EC 3.5.4.3
   Guanine + H2O + H+ → Ammonium + Xanthine  (cytosol)
   Genes: WP_079215681.1 or WP_079217397.1

44. Guanine phosphoribosyltransferase (GUAPRT), EC 2.4.2.22, 2.4.2.7, 2.4.2.8
   Guanine + 5-Phospho-alpha-D-ribose 1-diphosphate → GMP + Diphosphate  (cytosol)
   Genes: WP_079214510.1

45. Guanylate kinase (GMP:ATP) (GK1), EC 2.7.4.8
   ATP + GMP ⇌ ADP + GDP  (cytosol)
   Genes: WP_079215172.1

46. 5'-nucleotidase (GMP) (NTD9), EC 3.1.3.5
   GMP + H2O → Guanosine + Phosphate  (cytosol)
   Genes: WP_079219033.1

47. RE2954 (PYK6)
   DTDP + H+ + Phosphoenolpyruvate → DTTP + Pyruvate  (cytosol)
   Genes: WP_079216746.1

48. Uridylate kinase (dUMP) (URIDK2r), EC 2.7.4.13, 2.7.4.4, 2.7.4.9
   ATP + DUMP ⇌ ADP + DUDP  (cytosol)
   Genes: WP_079214756.1 or WP_079215129.1

49. Nucleoside-diphosphate kinase (ATP:dUDP) (NDPK6), EC 2.7.4.6
   ATP + DUDP ⇌ ADP + DUTP  (cytosol)
   Genes: WP_079214496.1 or WP_079216199.1

50. Nucleoside-diphosphate kinase (ATP:dCDP) (NDPK7), EC 2.7.4.6
   ATP + DCDP ⇌ ADP + DCTP  (cytosol)
   Genes: WP_079214496.1 or WP_079216199.1

51. Nucleoside triphosphate pyrophosphorylase (dctp) (NTPP3), EC 3.6.1.12, 3.6.1.65, 3.6.1.9
   DCTP + H2O → DCMP + H+ + Diphosphate  (cytosol)
   Genes: WP_079216925.1 or WP_079218396.1

52. Cytidylate kinase (dCMP) (CYTK2), EC 2.7.4.13, 2.7.4.14, 2.7.4.25
   ATP + DCMP ⇌ ADP + DCDP  (cytosol)
   Genes: WP_079218483.1

53. 5'-nucleotidase (dCMP) (NTD3), EC 3.1.3.5, 3.1.3.89
   DCMP + H2O → Deoxycytidine + Phosphate  (cytosol)
   Genes: WP_079219033.1

54. Ribonucleoside-diphosphate reductase (CDP) (RNDR3), EC 1.17.4.1
   CDP + Reduced thioredoxin → DCDP + H2O + Oxidized thioredoxin  (cytosol)
   Genes: WP_050469112.1 or WP_079215160.1 or (WP_079217060.1 and WP_079217061.1) or (WP_050469112.1 and WP_079217060.1 and WP_079217061.1)

55. Ribonucleoside-diphosphate reductase (CDP) (glutaredoxin) (RNDR3b)
   CDP + Glutaredoxin (reduced) → DCDP + Glutaredoxin (oxidized) + H2O  (cytosol)
   Genes: WP_079218187.1

56. Diguanylate cyclase (DGUNC)
   2 GTP → 2 Diphosphate + Cyclic diguanosine monophosphate  (cytosol)
   Genes: WP_079214664.1 or WP_079214783.1 or WP_079215166.1 or WP_079215359.1 or WP_079216706.1 or WP_079216707.1 or WP_079217448.1 or WP_079217769.1 or WP_079217785.1 or WP_079217807.1 or WP_079218084.1 or WP_079218632.1 or WP_158522569.1 or WP_175354573.1 or WP_175354990.1 or WP_237772443.1

57. GTP amine hydrolysis (spontaneous) (GTPHs)
   GTP + H2O + H+ → Ammonium + XTP  (cytosol)
   Genes: none (spontaneous)

58. Nucleoside triphosphate pyrophosphorylase (xtp) (NTPP11), EC 3.6.1.-, 3.6.1.66
   H2O + XTP → H+ + Diphosphate + Xanthosine 5'-phosphate  (cytosol)
   Genes: WP_079215169.1

59. Guanylate cyclase (GUACYC), EC 4.6.1.1, 4.6.1.2
   GTP → 3',5'-Cyclic GMP + Diphosphate  (cytosol)
   Genes: WP_079214444.1 or WP_079214589.1 or WP_079215725.1 or WP_079217173.1 or WP_079218084.1 or WP_079219052.1

60. 3',5'-cyclic-nucleotide phosphodiesterase (PDE4), EC 3.1.4.17, 3.1.4.35
   3',5'-Cyclic GMP + H2O → GMP + H+  (cytosol)
   Genes: WP_079216675.1 or WP_079216796.1 or WP_079216827.1 or WP_122984502.1 or WP_158522585.1

61. Linear diguanylate phosphodiesterase (LDGUNPD)
   5-Phosphoguanylyl(3->5)guanosine + H2O → 2 GMP + H+  (cytosol)

62. Nucleoside diphosphatase  GDP (NDP3), EC 3.6.1.42, 3.6.1.5, 3.6.1.6
   GDP + H2O → GMP + H+ + Phosphate  (cytosol)
   Genes: WP_079216724.1

63. Nucleoside-diphosphate kinase (ATP:GDP) (NDPK1), EC 2.7.4.6
   ATP + GDP ⇌ ADP + GTP  (cytosol)
   Genes: WP_079214496.1 or WP_079216199.1

64. Nucleoside-diphosphate kinase (ATP:UDP) (NDPK2), EC 2.7.4.6
   ATP + UDP ⇌ ADP + UTP  (cytosol)
   Genes: WP_079214496.1 or WP_079216199.1

65. Nucleoside triphosphate pyrophosphorylase (utp) (NTPP8), EC 3.6.1.8, 3.6.1.9
   H2O + UTP → H+ + Diphosphate + UMP  (cytosol)
   Genes: WP_079218599.1

66. Ribonucleoside triphosphate reductase  UTP (RNTR4), EC 1.17.4.2
   Reduced thioredoxin + UTP → DUTP + H2O + Oxidized thioredoxin  (cytosol)
   Genes: WP_079215160.1

67. Nicotinate-nucleotide adenylyltransferase (NNATr), EC 2.7.7.1, 2.7.7.18
   ATP + H+ + Nicotinate D-ribonucleotide → Deamino-NAD+ + Diphosphate  (cytosol)
   Genes: WP_079218607.1

68. 5'-nucleotidase (CMP) (NTD4), EC 3.1.3.5, 3.1.3.91
   CMP + H2O → Cytidine + Phosphate  (cytosol)
   Genes: WP_079219033.1

69. ATP:cytidine 5'-phosphotransferase (CYTDK1), EC 2.7.1.213, 2.7.1.48
   ATP + Cytidine → ADP + CMP + H+  (cytosol)
   Genes: WP_079216685.1

70. Cytidine kinase (GTP) (CYTDK2), EC 2.7.1.213, 2.7.1.48
   Cytidine + GTP → CMP + GDP + H+  (cytosol)
   Genes: WP_079216685.1

71. 5'-nucleotidase (AMP) (NTD7), EC 3.1.3.5
   AMP + H2O → Adenosine + Phosphate  (cytosol)
   Genes: WP_079218020.1 or WP_079219033.1

72. Adenosine deaminase (ADA), EC 3.5.4.4
   Adenosine + H2O + H+ → Inosine + Ammonium  (cytosol)
   Genes: WP_079217991.1

73. Adenosine kinase (ADNK1), EC 2.7.1.20, 2.7.1.74
   Adenosine + ATP → ADP + AMP + H+  (cytosol)
   Genes: WP_079216199.1 or WP_079217058.1

74. Nucleoside-triphosphatase (GTP) (NTP3), EC 3.6.1.15, 3.6.1.5, 3.6.5.1, 3.6.5.2, 3.6.5.3, 3.6.5.4, 3.6.5.5, 3.6.5.6
   GTP + H2O → GDP + H+ + Phosphate  (cytosol)
   Genes: WP_079214505.1 or WP_079214718.1 or WP_079215811.1 or WP_079217923.1 or WP_079218086.1 or WP_079218566.1 or WP_079219251.1 or (WP_079214529.1 and WP_079217281.1 and WP_079217282.1)

75. Nucleoside triphosphate pyrophosphorylase (gtp) (NTPP2), EC 3.6.1.-, 3.6.1.8, 3.6.1.9
   GTP + H2O → GMP + H+ + Diphosphate  (cytosol)
   Genes: WP_079217099.1

76. Nucleoside triphosphate pyrophosphorylase (atp) (NTPP6), EC 3.6.1.8, 3.6.1.9
   ATP + H2O → AMP + H+ + Diphosphate  (cytosol)
   Genes: WP_079215101.1

77. Pyruvate kinase(2) (PYK2), EC 2.7.1.40
   H+ + Phosphoenolpyruvate + UDP → Pyruvate + UTP  (cytosol)
   Genes: WP_079216746.1

78. Pyruvate kinase(3) (PYK3), EC 2.7.1.40
   GDP + H+ + Phosphoenolpyruvate → GTP + Pyruvate  (cytosol)
   Genes: WP_079216746.1

79. Ribonucleoside-diphosphate reductase (ADP) (RNDR1), EC 1.17.4.1
   ADP + Reduced thioredoxin → DADP + H2O + Oxidized thioredoxin  (cytosol)
   Genes: WP_050469112.1 or WP_079215160.1 or (WP_079217060.1 and WP_079217061.1) or (WP_050469112.1 and WP_079217060.1 and WP_079217061.1)

80. Deoxyadenylate kinase (DADK), EC 2.7.4.11, 2.7.4.13, 2.7.4.3
   ATP + DAMP ⇌ ADP + DADP  (cytosol)
   Genes: WP_079216199.1

81. Nucleoside-diphosphate kinase (ATP:dADP) (NDPK8), EC 2.7.4.6
   ATP + DADP ⇌ ADP + DATP  (cytosol)
   Genes: WP_079214496.1 or WP_079216199.1

82. DATP amine hydrolysis (spontaneous) (DATPHs)
   DATP + H2O + H+ → DITP(4-) + Ammonium  (cytosol)
   Genes: none (spontaneous)

83. Nucleoside triphosphate pyrophosphorylase (ditp) (NTPP10), EC 3.6.1.-, 3.6.1.66
   DITP(4-) + H2O → DIMP C10H12N4O7P + H+ + Diphosphate  (cytosol)
   Genes: WP_079215169.1

84. 5'-nucleotidase (dIMP) (NTD12)
   DIMP C10H12N4O7P + H2O → Deoxyinosine + Phosphate  (cytosol)
   Genes: WP_079219033.1

85. Nucleoside triphosphate pyrophosphorylase (datp) (NTPP5), EC 3.6.1.19, 3.6.1.9
   DATP + H2O → DAMP + H+ + Diphosphate  (cytosol)
   Genes: WP_079216925.1 or WP_079219233.1

86. 5'-nucleotidase (dAMP) (NTD6), EC 3.1.3.5, 3.1.3.89
   DAMP + H2O → Deoxyadenosine + Phosphate  (cytosol)
   Genes: WP_079219033.1

87. Deoxyadenosine deaminase (DADA), EC 3.5.4.4
   Deoxyadenosine + H2O + H+ → Deoxyinosine + Ammonium  (cytosol)
   Genes: WP_079217991.1

88. Ribonucleoside-diphosphate reductase (ADP) (glutaredoxin) (RNDR1b)
   ADP + Glutaredoxin (reduced) → DADP + Glutaredoxin (oxidized) + H2O  (cytosol)
   Genes: WP_079218187.1

89. Ribonucleoside-diphosphate reductase (GDP) (RNDR2), EC 1.17.4.1
   GDP + Reduced thioredoxin → DGDP + H2O + Oxidized thioredoxin  (cytosol)
   Genes: WP_050469112.1 or WP_079215160.1 or (WP_079217060.1 and WP_079217061.1) or (WP_050469112.1 and WP_079217060.1 and WP_079217061.1)

90. Deoxyguanylate kinase (dGMP:ATP) (DGK1), EC 2.7.4.12, 2.7.4.13, 2.7.4.8
   ATP + DGMP ⇌ ADP + DGDP  (cytosol)
   Genes: WP_079215172.1

91. Nucleoside-diphosphate kinase (ATP:dGDP) (NDPK5), EC 2.7.4.6
   ATP + DGDP ⇌ ADP + DGTP  (cytosol)
   Genes: WP_079214496.1 or WP_079216199.1

92. Nucleoside triphosphate pyrophosphorylase (dgtp) (NTPP1), EC 3.6.1.-, 3.6.1.19, 3.6.1.9
   DGTP + H2O → DGMP + H+ + Diphosphate  (cytosol)
   Genes: WP_079217099.1

93. 5'-nucleotidase (dGMP) (NTD8), EC 3.1.3.5, 3.1.3.89
   DGMP + H2O → Deoxyguanosine + Phosphate  (cytosol)
   Genes: WP_079219033.1

94. Nucleoside triphosphate tripolyhydrolase (NTPTP1), EC 3.1.5.1
   DGTP + H2O → Deoxyguanosine + Inorganic triphosphate  (cytosol)
   Genes: WP_079218037.1

95. Ribonucleoside-diphosphate reductase (GDP) (glutaredoxin) (RNDR2b)
   GDP + Glutaredoxin (reduced) → DGDP + Glutaredoxin (oxidized) + H2O  (cytosol)
   Genes: WP_079218187.1

96. Ribonucleoside-diphosphate reductase (UDP) (RNDR4), EC 1.17.4.1
   Reduced thioredoxin + UDP → DUDP + H2O + Oxidized thioredoxin  (cytosol)
   Genes: WP_050469112.1 or WP_079215160.1 or (WP_079217060.1 and WP_079217061.1) or (WP_050469112.1 and WP_079217060.1 and WP_079217061.1)

97. Ribonucleoside-diphosphate reductase (UDP) (glutaredoxin) (RNDR4b)
   Glutaredoxin (reduced) + UDP → DUDP + Glutaredoxin (oxidized) + H2O  (cytosol)
   Genes: WP_079218187.1

98. Ribonucleoside triphosphate reductase  ATP (RNTR1), EC 1.17.4.2
   ATP + Reduced thioredoxin → DATP + H2O + Oxidized thioredoxin  (cytosol)
   Genes: WP_079215160.1

99. Ribonucleoside triphosphate reductase  GTP (RNTR2), EC 1.17.4.2
   GTP + Reduced thioredoxin → DGTP + H2O + Oxidized thioredoxin  (cytosol)
   Genes: WP_079215160.1